S1SBMLmodel (Benjamin-Reyes-S/MitoCore-curation-workflow): Boundary conditions - core
Organism: Homo sapiens
10 reactions.

- Biomass [cytosol] -> Biomass [external]. Biomass MitoCore Biomass Sink, no gene assigned.
- Oxygen [external] -> Oxygen [cytosol]. O2t o2 transport (diffusion), no gene assigned.
- CO2 [external] <-> CO2 [cytosol]. CO2t CO2 transporter via diffusion, no gene assigned.
- HCO3- [external] <-> HCO3- [cytosol]. HCO3t MitoCore Bicarbonate diffusion, no gene assigned.
- D-Glucose [external] <-> D-Glucose [cytosol]. GLCt1r glucose transport, no gene assigned.
- Hexadecanoic acid [mitochondrion] -> Hexadecanoic acid [external]. HDCAtm MitoCore fatty acid accumulation - mitochondria, no gene assigned.
- Hexadecanoic acid [external] <-> Hexadecanoic acid [cytosol]. HDCAtr fatty acid transport via diffusion, no gene assigned.
- H [external] + (S)-Lactate [external] <-> H [cytosol] + (S)-Lactate [cytosol]. L LACt2r L-lactate reversible transport via proton symport, no gene assigned.
- H [external] + (R)-3-Hydroxybutanoate [external] -> H [cytosol] + (R)-3-Hydroxybutanoate [cytosol]. BHBt (R)-3-Hydroxybutanoate transport via H+ symport, no gene assigned.
- H [external] + Acetoacetate [external] -> H [cytosol] + Acetoacetate [cytosol]. ACACt2 acetoacetate transport via proton symport, no gene assigned.